One subsystem of The Consensus Genome-Scale Metabolic Model of Yeast (hongzhonglu/digital_cell_course), a genome-scale metabolic model of Saccharomyces cerevisiae S288C: 33 reactions and 2 genes.

1. diglyceride (1-16:0, 2-16:1) transport, ER membrane-Golgi membrane
   diglyceride (1-16:0, 2-16:1) [endoplasmic reticulum membrane] <=> diglyceride (1-16:0, 2-16:1) [Golgi membrane]

2. diglyceride (1-16:1, 2-16:1) transport, ER membrane-Golgi membrane
   diglyceride (1-16:1, 2-16:1) [endoplasmic reticulum membrane] <=> diglyceride (1-16:1, 2-16:1) [Golgi membrane]

3. diglyceride (1-18:0, 2-16:1) transport, ER membrane-Golgi membrane
   diglyceride (1-18:0, 2-16:1) [endoplasmic reticulum membrane] <=> diglyceride (1-18:0, 2-16:1) [Golgi membrane]

4. diglyceride (1-18:1, 2-16:1) transport, ER membrane-Golgi membrane
   diglyceride (1-18:1, 2-16:1) [endoplasmic reticulum membrane] <=> diglyceride (1-18:1, 2-16:1) [Golgi membrane]

5. diglyceride (1-16:0, 2-18:1) transport, ER membrane-Golgi membrane
   diglyceride (1-16:0, 2-18:1) [endoplasmic reticulum membrane] <=> diglyceride (1-16:0, 2-18:1) [Golgi membrane]

6. diglyceride (1-16:1, 2-18:1) transport, ER membrane-Golgi membrane
   diglyceride (1-16:1, 2-18:1) [endoplasmic reticulum membrane] <=> diglyceride (1-16:1, 2-18:1) [Golgi membrane]

7. diglyceride (1-18:0, 2-18:1) transport, ER membrane-Golgi membrane
   diglyceride (1-18:0, 2-18:1) [endoplasmic reticulum membrane] <=> diglyceride (1-18:0, 2-18:1) [Golgi membrane]

8. diglyceride (1-18:1, 2-18:1) transport, ER membrane-Golgi membrane
   diglyceride (1-18:1, 2-18:1) [endoplasmic reticulum membrane] <=> diglyceride (1-18:1, 2-18:1) [Golgi membrane]

9. phosphatidate (1-16:0, 2-16:1) transport, ER membrane-Golgi membrane
   phosphatidate (1-16:0, 2-16:1) [endoplasmic reticulum membrane] <=> phosphatidate (1-16:0, 2-16:1) [Golgi membrane]

10. phosphatidate (1-16:1, 2-16:1) transport, ER membrane-Golgi membrane
   phosphatidate (1-16:1, 2-16:1) [endoplasmic reticulum membrane] <=> phosphatidate (1-16:1, 2-16:1) [Golgi membrane]

11. phosphatidate (1-18:0, 2-16:1) transport, ER membrane-Golgi membrane
   phosphatidate (1-18:0, 2-16:1) [endoplasmic reticulum membrane] <=> phosphatidate (1-18:0, 2-16:1) [Golgi membrane]

12. phosphatidate (1-18:1, 2-16:1) transport, ER membrane-Golgi membrane
   phosphatidate (1-18:1, 2-16:1) [endoplasmic reticulum membrane] <=> phosphatidate (1-18:1, 2-16:1) [Golgi membrane]

13. phosphatidate (1-16:0, 2-18:1) transport, ER membrane-Golgi membrane
   phosphatidate (1-16:0, 2-18:1) [endoplasmic reticulum membrane] <=> phosphatidate (1-16:0, 2-18:1) [Golgi membrane]

14. phosphatidate (1-16:1, 2-18:1) transport, ER membrane-Golgi membrane
   phosphatidate (1-16:1, 2-18:1) [endoplasmic reticulum membrane] <=> phosphatidate (1-16:1, 2-18:1) [Golgi membrane]

15. phosphatidate (1-18:0, 2-18:1) transport, ER membrane-Golgi membrane
   phosphatidate (1-18:0, 2-18:1) [endoplasmic reticulum membrane] <=> phosphatidate (1-18:0, 2-18:1) [Golgi membrane]

16. phosphatidate (1-18:1, 2-18:1) transport, ER membrane-Golgi membrane
   phosphatidate (1-18:1, 2-18:1) [endoplasmic reticulum membrane] <=> phosphatidate (1-18:1, 2-18:1) [Golgi membrane]

17. 1-phosphatidyl-1D-myo-inositol (1-16:0, 2-16:1) transport, ER membrane-Golgi membrane
   1-phosphatidyl-1D-myo-inositol (1-16:0, 2-16:1) [endoplasmic reticulum membrane] <=> 1-phosphatidyl-1D-myo-inositol (1-16:0, 2-16:1) [Golgi membrane]

18. 1-phosphatidyl-1D-myo-inositol (1-16:1, 2-16:1) transport, ER membrane-Golgi membrane
   1-phosphatidyl-1D-myo-inositol (1-16:1, 2-16:1) [endoplasmic reticulum membrane] <=> 1-phosphatidyl-1D-myo-inositol (1-16:1, 2-16:1) [Golgi membrane]

19. 1-phosphatidyl-1D-myo-inositol (1-18:0, 2-16:1) transport, ER membrane-Golgi membrane
   1-phosphatidyl-1D-myo-inositol (1-18:0, 2-16:1) [endoplasmic reticulum membrane] <=> 1-phosphatidyl-1D-myo-inositol (1-18:0, 2-16:1) [Golgi membrane]

20. 1-phosphatidyl-1D-myo-inositol (1-18:1, 2-16:1) transport, ER membrane-Golgi membrane
   1-phosphatidyl-1D-myo-inositol (1-18:1, 2-16:1) [endoplasmic reticulum membrane] <=> 1-phosphatidyl-1D-myo-inositol (1-18:1, 2-16:1) [Golgi membrane]

21. 1-phosphatidyl-1D-myo-inositol (1-16:0, 2-18:1) transport, ER membrane-Golgi membrane
   1-phosphatidyl-1D-myo-inositol (1-16:0, 2-18:1) [endoplasmic reticulum membrane] <=> 1-phosphatidyl-1D-myo-inositol (1-16:0, 2-18:1) [Golgi membrane]

22. 1-phosphatidyl-1D-myo-inositol (1-16:1, 2-18:1) transport, ER membrane-Golgi membrane
   1-phosphatidyl-1D-myo-inositol (1-16:1, 2-18:1) [endoplasmic reticulum membrane] <=> 1-phosphatidyl-1D-myo-inositol (1-16:1, 2-18:1) [Golgi membrane]

23. 1-phosphatidyl-1D-myo-inositol (1-18:0, 2-18:1) transport, ER membrane-Golgi membrane
   1-phosphatidyl-1D-myo-inositol (1-18:0, 2-18:1) [endoplasmic reticulum membrane] <=> 1-phosphatidyl-1D-myo-inositol (1-18:0, 2-18:1) [Golgi membrane]

24. 1-phosphatidyl-1D-myo-inositol (1-18:1, 2-18:1) transport, ER membrane-Golgi membrane
   1-phosphatidyl-1D-myo-inositol (1-18:1, 2-18:1) [endoplasmic reticulum membrane] <=> 1-phosphatidyl-1D-myo-inositol (1-18:1, 2-18:1) [Golgi membrane]

25. phosphatidyl-L-serine (1-16:0, 2-16:1) transport, ER membrane-Golgi membrane
   phosphatidyl-L-serine (1-16:0, 2-16:1) [endoplasmic reticulum membrane] <=> phosphatidyl-L-serine (1-16:0, 2-16:1) [Golgi membrane]
   Genes: NEO1 [YIL048W] or DNF3 [YMR162C]

26. phosphatidyl-L-serine (1-16:1, 2-16:1) transport, ER membrane-Golgi membrane
   phosphatidyl-L-serine (1-16:1, 2-16:1) [endoplasmic reticulum membrane] <=> phosphatidyl-L-serine (1-16:1, 2-16:1) [Golgi membrane]
   Genes: NEO1 [YIL048W] or DNF3 [YMR162C]

27. phosphatidyl-L-serine (1-18:0, 2-16:1) transport, ER membrane-Golgi membrane
   phosphatidyl-L-serine (1-18:0, 2-16:1) [endoplasmic reticulum membrane] <=> phosphatidyl-L-serine (1-18:0, 2-16:1) [Golgi membrane]
   Genes: NEO1 [YIL048W] or DNF3 [YMR162C]

28. phosphatidyl-L-serine (1-18:1, 2-16:1) transport, ER membrane-Golgi membrane
   phosphatidyl-L-serine (1-18:1, 2-16:1) [endoplasmic reticulum membrane] <=> phosphatidyl-L-serine (1-18:1, 2-16:1) [Golgi membrane]
   Genes: NEO1 [YIL048W] or DNF3 [YMR162C]

29. phosphatidyl-L-serine (1-16:0, 2-18:1) transport, ER membrane-Golgi membrane
   phosphatidyl-L-serine (1-16:0, 2-18:1) [endoplasmic reticulum membrane] <=> phosphatidyl-L-serine (1-16:0, 2-18:1) [Golgi membrane]
   Genes: NEO1 [YIL048W] or DNF3 [YMR162C]

30. phosphatidyl-L-serine (1-16:1, 2-18:1) transport, ER membrane-Golgi membrane
   phosphatidyl-L-serine (1-16:1, 2-18:1) [endoplasmic reticulum membrane] <=> phosphatidyl-L-serine (1-16:1, 2-18:1) [Golgi membrane]
   Genes: NEO1 [YIL048W] or DNF3 [YMR162C]

31. phosphatidyl-L-serine (1-18:0, 2-18:1) transport, ER membrane-Golgi membrane
   phosphatidyl-L-serine (1-18:0, 2-18:1) [endoplasmic reticulum membrane] <=> phosphatidyl-L-serine (1-18:0, 2-18:1) [Golgi membrane]
   Genes: NEO1 [YIL048W] or DNF3 [YMR162C]

32. phosphatidyl-L-serine (1-18:1, 2-18:1) transport, ER membrane-Golgi membrane
   phosphatidyl-L-serine (1-18:1, 2-18:1) [endoplasmic reticulum membrane] <=> phosphatidyl-L-serine (1-18:1, 2-18:1) [Golgi membrane]
   Genes: NEO1 [YIL048W] or DNF3 [YMR162C]

33. Probable phospholipid-transporting ATPase DNF3 (EC 3.6.3.1) (Aminophospholipid translocase) (APT) (Phospholipid translocase) (PLT)
   H2O [endoplasmic reticulum membrane] + ATP [endoplasmic reticulum membrane] + phospholipid [endoplasmic reticulum membrane] => H+ [endoplasmic reticulum membrane] + phosphate [endoplasmic reticulum membrane] + phospholipid [Golgi membrane] + ADP [endoplasmic reticulum membrane]
   Genes: DNF3 [YMR162C]
   Note: added after new annotation (PR #142)

Subsystem: Transport [erm, gm]